Benzoate degradation in an organism or community that the file does not name
Subsystem of 511145.12.PATRIC.KEGGprot.bhi (csbl/cdifficile_diet_interactions), a genome-scale metabolic model of an organism or community that the file does not name. It holds 11 reactions and 11 genes.
The model file names no subsystems; reactions are grouped by the subsystem or pathway that their identifiers have in BiGG, VMH, KEGG or MetaCyc, so a group may be only a fragment of its pathway.
The model names genes by KEGG entries, such as bmu:Bmul_3240. These are probably homologs, not this organism's own genes.

- Benzoate + NADH + O2 + H+ => cis-1,2-dihydroxybenzoate + NAD in the cytosol. benzoate 1,2-dioxygenase (EC 1.14.12.10), encoded by bmu:Bmul_3240.
- NADPH + O2 + H+ + Benzoate => NADP + cis-1,2-dihydroxybenzoate in the cytosol. rxn03898 (EC 1.14.12.10), encoded by bmu:Bmul_3240.
- Parapyruvate <=> 2 Pyruvate in the cytosol. 4-Hydroxy-4-Methyl-2-Oxoglutarate Pyruvate-Lyase (Pyruvate-Forming) (EC 4.1.3.17), encoded by mll:B1R94_23490.
- 4-Carboxy-4-hydroxy-2-oxoadipate <=> Pyruvate + Oxaloacetate in the cytosol. 4-Carboxy-4-Hydroxy-2-Oxoadipate Oxaloacetate-Lyase (Pyruvate-Forming) (EC 4.1.3.17), encoded by mll:B1R94_23490.
- Hexahydrobenzoic acid + ATP + CoA => Cyclohexane-1-carboxyl-CoA + PPi + AMP + H+ in the cytosol. rxn03896 (EC 6.2.1.-), encoded by gbi:PG2T_05840.
- 3-Hydroxypimelyl-CoA + NAD <=> 3-Ketopimelyl-CoA + NADH + H+ in the cytosol. 3-hydroxypimeloyl-CoA:NAD+ oxidoreductase (EC 1.1.1.259), encoded by eco:b3846 or eco:b2341.
- 3-Ketopimelyl-CoA + CoA <=> Glutaryl-CoA + Acetyl-CoA in the cytosol. dicarboxylate 3oxoacyl-coa thiolase (c7:0) (EC 2.3.1.-), encoded by eco:b2342 or eco:b3845.
- 4-Oxalomesaconate <=> 4-Carboxy-2-hydroxyhexa-2,4-dienedioate in the cytosol. rxn07630 (EC 5.3.3.10), encoded by pig:EGT29_21015.
- 2-Hydroxymuconate <=> 4-Oxalocrotonate in the cytosol. 4-oxalocrotonate tautomerase (EC 5.3.2.-, 5.3.2.6), encoded by eco:b1461.
- 4-Carboxymuconolactone + H+ => CO2 + 3-oxoadipate-enol-lactone in the cytosol. 4-Carboxymuconolactone carboxy-lyase (EC 4.1.1.44), encoded by rhy:RD110_24780.
- 3-oxoadipate-enol-lactone + H2O <=> 3-Oxoadipate + H+ in the cytosol. 4-Carboxymethylbut-3-en-4-olide enol-lactonohydrolase (EC 3.1.1.24), encoded by nja:NSJP_3744.